A KEGG organism pathway
Organism: Cheilinus undulatus (humphead wrasse) (Eukaryotes > Animals > Fishes > other Teleostei) (part 12 of 13)
Projected from a reference pathway through KEGG orthologs, so not all of it need apply to this organism.

[Further reactions]
  P1,P4-Bis(5'-xanthosyl) tetraphosphate <=> XTP. P1,P4-Bis(5'-xanthosyl) tetraphosphate + H2O <=> XTP + Xanthosine 5'-phosphate (R02805, EC 3.6.1.17). Catalysed by bis(5'-nucleosidyl)-tetraphosphatase: nudt2.
  XTP <=> Xanthosine 5'-phosphate. XTP + H2O <=> Xanthosine 5'-phosphate + Diphosphate (R02720, EC 3.6.1.66). Catalysed by XTP/dITP diphosphohydrolase: itpa.
  21-Deoxycortisol <=> Cortisol. 21-Deoxycortisol + [Reduced NADPH---hemoprotein reductase] + Oxygen <=> Cortisol + [Oxidized NADPH---hemoprotein reductase] + H2O (R02838, EC 1.14.14.16). Catalysed by steroid 21-monooxygenase: cyp21a2.
  5-Hydroxyindoleacetaldehyde <=> Serotonin. Serotonin + H2O + Oxygen <=> 5-Hydroxyindoleacetaldehyde + Ammonia + Hydrogen peroxide (R02908, EC 1.4.3.4). Catalysed by monoamine oxidase: maoa, si:ch211-127i16.2.
  Pantetheine <=> Pantetheine 4'-phosphate. ATP + Pantetheine <=> ADP + Pantetheine 4'-phosphate (R02971, EC 2.7.1.33). Catalysed by type II pantothenate kinase: pank1a, pank2.
  Leukotriene B4 <=> Leukotriene A4. Leukotriene A4 + H2O <=> Leukotriene B4 (R03057, EC 3.3.2.6). Catalysed by leukotriene-A4 hydrolase: lta4h (121505815).
  Leukotriene A4 <=> 5(S)-HPETE. 5(S)-HPETE <=> Leukotriene A4 + H2O (R03058, EC 1.13.11.34). Catalysed by arachidonate 5-lipoxygenase: 121510776, 121511083, 121511143, 121511190.
  5(S)-HPETE <=> Arachidonate. Arachidonate + Oxygen <=> 5(S)-HPETE (R01595, EC 1.13.11.34). Catalysed by arachidonate 5-lipoxygenase: 121510776, 121511083, 121511143, 121511190.
  5(S)-HPETE <=> 5(S)-HETE. 2 Glutathione + 5(S)-HPETE <=> Glutathione disulfide + 5(S)-HETE + H2O (R07034, EC 1.11.1.12). Catalysed by phospholipid-hydroperoxide glutathione peroxidase: gpx4a, 121520718.
  Leukotriene C4 <=> Leukotriene A4. Leukotriene A4 + Glutathione <=> Leukotriene C4 (R03059, EC 4.4.1.20). Catalysed by leukotriene-C4 synthase: ltc4s (121516813).
  3-Mercaptolactate <=> Mercaptopyruvate. 3-Mercaptolactate + NAD+ <=> Mercaptopyruvate + NADH + H+ (R03104, EC 1.1.1.27). Catalysed by L-lactate dehydrogenase: ldhba, ldha, ldhbb.
  N-Formyl-L-aspartate <=> L-Aspartate. N-Formyl-L-aspartate + H2O <=> Formate + L-Aspartate (R00526, EC 3.5.1.15). Catalysed by aspartoacylase: aspa.
  4-Trimethylammoniobutanal <=> 4-Trimethylammoniobutanoate. 4-Trimethylammoniobutanal + NAD+ + H2O <=> 4-Trimethylammoniobutanoate + NADH + H+ (R03283, EC 1.2.1.3, 1.2.1.47). Catalysed by aldehyde dehydrogenase (NAD+): aldh16a1, 121513596, 121518780, 121518974, 121522990, 121527347; aldehyde dehydrogenase family 9 member A1: aldh9a1a.1, aldh9a1b; aldehyde dehydrogenase family 7 member A1: aldh7a1.
  4-Trimethylammoniobutanoate <=> Carnitine. 4-Trimethylammoniobutanoate + 2-Oxoglutarate + Oxygen <=> Carnitine + Succinate + CO2 (R02397, EC 1.14.11.1). Catalysed by gamma-butyrobetaine dioxygenase: bbox1 (121512000).
  Pseudouridine <=> Pseudouridine 5'-phosphate. ATP + Pseudouridine <=> ADP + Pseudouridine 5'-phosphate (R03315, EC 2.7.1.83). Catalysed by pseudouridylate synthase / pseudouridine kinase: zgc:136858.
  D-myo-Inositol 1,3-bisphosphate <=> Inositol 1-phosphate. D-myo-Inositol 1,3-bisphosphate + H2O <=> Inositol 1-phosphate + Orthophosphate (R03330, EC 3.1.3.64). Catalysed by myotubularin: mtm1.
  Protein lysine <=> Procollagen 5-hydroxy-L-lysine. Protein lysine + 2-Oxoglutarate + Oxygen <=> Procollagen 5-hydroxy-L-lysine + Succinate + CO2 (R03376, EC 1.14.11.4). Catalysed by procollagen-lysine,2-oxoglutarate 5-dioxygenase 1: plod1a (121517454); procollagen-lysine,2-oxoglutarate 5-dioxygenase 2: plod2 (121527184); lysyl hydroxylase/galactosyltransferase/glucosyltransferase: plod3 (121504490).
  Procollagen 5-hydroxy-L-lysine <=> 5-(D-Galactosyloxy)-L-lysine-procollagen. UDP-alpha-D-galactose + Procollagen 5-hydroxy-L-lysine <=> UDP + 5-(D-Galactosyloxy)-L-lysine-procollagen (R03380, EC 2.4.1.50). Catalysed by collagen beta-1,O-galactosyltransferase: 121509140, colgalt2b (121512345), cercam (121525083), colgalt1a (121529114); lysyl hydroxylase/galactosyltransferase/glucosyltransferase: plod3.
  L-Hydroxylysine <=> 5-Phosphooxy-L-lysine. GTP + L-Hydroxylysine <=> GDP + 5-Phosphooxy-L-lysine (R03378, EC 2.7.1.81). Catalysed by hydroxylysine kinase: 121512230, 121512826, 121512827, 121512828, 121512830.
  5-Phosphooxy-L-lysine <=> L-2-Aminoadipate 6-semialdehyde. 5-Phosphooxy-L-lysine + H2O <=> L-2-Aminoadipate 6-semialdehyde + Ammonia + Orthophosphate (R10270, EC 4.2.3.134). Catalysed by 5-phosphonooxy-L-lysine phospho-lyase: phykpl (121516221).
  1-(1-Alkenyl)-sn-glycero-3-phosphoethanolamine <=> sn-Glycero-3-phosphoethanolamine. 1-(1-Alkenyl)-sn-glycero-3-phosphoethanolamine + H2O <=> Aldehyde + sn-Glycero-3-phosphoethanolamine (R03415, EC 3.3.2.2). Catalysed by alkenylglycerophosphocholine hydrolase: tmem86b (121504018), tmem86a (121515181).
  N6,N6,N6-Trimethyl-L-lysine <=> (3S)-3-Hydroxy-N6,N6,N6-trimethyl-L-lysine. N6,N6,N6-Trimethyl-L-lysine + 2-Oxoglutarate + Oxygen <=> (3S)-3-Hydroxy-N6,N6,N6-trimethyl-L-lysine + Succinate + CO2 (R03451, EC 1.14.11.8). Catalysed by trimethyllysine dioxygenase: tmlhe (121518417).
  1D-myo-Inositol 3,4,5,6-tetrakisphosphate <=> 1D-myo-Inositol 1,3,4,5,6-pentakisphosphate. ATP + 1D-myo-Inositol 3,4,5,6-tetrakisphosphate <=> ADP + 1D-myo-Inositol 1,3,4,5,6-pentakisphosphate (R03479, EC 2.7.1.134). Catalysed by inositol-1,3,4-trisphosphate 5/6-kinase / inositol-tetrakisphosphate 1-kinase: 121522245, itpk1b.
  Phylloquinone <=> Vitamin K1 epoxide. Phylloquinone + Oxidized dithiothreitol + H2O <=> Vitamin K1 epoxide + Dithiothreitol (R03511, EC 1.17.4.4). Catalysed by vitamin-K-epoxide reductase (warfarin-sensitive): vkorc1l1 (121518681), vkorc1 (121527885).
  Vitamin K1 epoxide <=> Phylloquinol. Gla protein + Vitamin K1 epoxide + H2O <=> Gla protein precursor + Phylloquinol + CO2 + Oxygen (R05144, EC 4.1.1.90). Catalysed by vitamin K-dependent gamma-carboxylase: ggcx (121524933).
  2-Hydroxyglutarate <=> 2-Oxoglutarate. 2-Hydroxyglutarate + FAD <=> 2-Oxoglutarate + FADH2 (R03534, EC 1.1.99.2). Catalysed by 2-hydroxyglutarate dehydrogenase: l2hgdh (121526427).
  Carbamate <=> Carbamoyl phosphate. ATP + Carbamate <=> ADP + Carbamoyl phosphate (R01395, EC 6.3.5.5). Catalysed by carbamoyl-phosphate synthase / aspartate carbamoyltransferase / dihydroorotase: cad.
  L-Selenocysteine <=> L-Alanine + Hydrogen selenide. L-Selenocysteine + Reduced acceptor <=> Hydrogen selenide + L-Alanine + Acceptor (R03599, EC 4.4.1.16). Catalysed by selenocysteine lyase: scly (121512410).
  Hydrogen selenide <=> Selenophosphoric acid. ATP + Hydrogen selenide + H2O <=> AMP + Selenophosphoric acid + Orthophosphate (R03595, EC 2.7.9.3). Catalysed by selenide, water dikinase: sephs1 (121515473), 121517408.
  Selenophosphoric acid <=> L-Selenocysteinyl-tRNA(Sec). O-Phosphoseryl-tRNA(Sec) + Selenophosphoric acid + H2O <=> L-Selenocysteinyl-tRNA(Sec) + 2 Orthophosphate (R08224, EC 2.9.1.2). Catalysed by O-phospho-L-seryl-tRNASec:L-selenocysteinyl-tRNA synthase: sepsecs (121504686).
  Linoleate <=> Phosphatidylcholine. Phosphatidylcholine + H2O <=> 1-Acyl-sn-glycero-3-phosphocholine + Linoleate (R07064, EC 3.1.1.4). Catalysed by secretory phospholipase A2: pla2g12a, 121508778, 121509807, 121509808, 121510258, pla2g12b, proca1, pla2g3, 121525524, pla2g10; phospholipase B1, membrane-associated: 121521159, plb1; cytosolic phospholipase A2: 121503972, pla2g4ab, 121529060, 121529061, 121529063; calcium-independent phospholipase A2: pla2g6; HRAS-like suppressor 3: plaat1l, 121516197, 121526468.
  Glutaminyl-tRNA <=> L-Glutamine. ATP + L-Glutamine + tRNA(Gln) <=> AMP + Diphosphate + Glutaminyl-tRNA (R03652, EC 6.1.1.18). Catalysed by glutaminyl-tRNA synthetase: qars1 (121517643).
  L-Dopachrome <=> 5,6-Dihydroxyindole-2-carboxylate (R03673, EC 5.3.3.12). Catalysed by dopachrome tautomerase: dct (121522844).
  5,6-Dihydroxyindole-2-carboxylate <=> 5,6-Indolequinone-2-carboxylic acid. 2 5,6-Dihydroxyindole-2-carboxylate + Oxygen <=> 2 5,6-Indolequinone-2-carboxylic acid + 2 H2O (R08965, EC 1.14.18.-). Catalysed by tyrosinase-related protein 1: 121504813, tyrp1b (121508743).
  5,6-Dihydroxyindole <=> Indole-5,6-quinone. 2 5,6-Dihydroxyindole + Oxygen <=> 2 Indole-5,6-quinone + 2 H2O (R04884, EC 1.14.18.1). Catalysed by tyrosinase: 121518828, tyr.
  2-Dehydro-3-deoxy-L-fuconate <=> L-Fuconate. L-Fuconate <=> 2-Dehydro-3-deoxy-L-fuconate + H2O (R03688, EC 4.2.1.68). Catalysed by L-fuconate dehydratase: enosf1 (121527043).
  Aminoacetone <=> Methylglyoxal. Aminoacetone + H2O + Oxygen <=> Methylglyoxal + Ammonia + Hydrogen peroxide (R02529, EC 1.4.3.21, 1.4.3.4). Catalysed by monoamine oxidase: maoa, si:ch211-127i16.2; primary-amine oxidase: 121503615, 121503616, 121512262, 121512263, 121529602.
  Linoleoyl-CoA <=> gamma-Linolenoyl-CoA. Linoleoyl-CoA + 2 Ferrocytochrome b5 + Oxygen + 2 H+ <=> gamma-Linolenoyl-CoA + 2 Ferricytochrome b5 + 2 H2O (R03814, EC 1.14.19.3). Catalysed by acyl-CoA 6-desaturase (Delta-6 desaturase): fads2 (121515126).
  Phylloquinone <=> Phylloquinol. Phylloquinone + NADH + H+ <=> Phylloquinol + NAD+ (R03816, EC 1.6.5.2). Catalysed by NAD(P)H dehydrogenase (quinone): 121522741, nqo1.
  Tryparedoxin <=> Tryparedoxin disulfide. 2'-Deoxyribonucleoside diphosphate + Tryparedoxin disulfide + H2O <=> Ribonucleoside diphosphate + Tryparedoxin (R08363, EC 1.17.4.1). Catalysed by ribonucleoside-diphosphate reductase subunit M1: 121518719, 121524518; ribonucleoside-diphosphate reductase subunit M2: 121521367, 121521368, rrm2b.
  Protein lysine <=> Protein N6-methyl-L-lysine. Protein lysine + S-Adenosyl-L-methionine <=> Protein N6-methyl-L-lysine + S-Adenosyl-L-homocysteine (R03875, EC 2.1.1.354, 2.1.1.355, 2.1.1.356, 2.1.1.357, 2.1.1.359, 2.1.1.360, 2.1.1.361, 2.1.1.364, 2.1.1.367, 2.1.1.370, 2.1.1.371, 2.1.1.60). Catalysed by [histone H3]-lysine9 N-methyltransferase (ecotropic virus integration site 1 protein): mecom (121520079); [histone H3]-lysine4 N-trimethyltransferase ASH1L: 121513663, ash1l (121524306); [histone H3]-lysine4 N-trimethyltransferase MLL1: kmt2a (121520197); [histone H3]-lysine4 N-trimethyltransferase MLL2: kmt2d (121517403); [histone H3]-lysine4 N-trimethyltransferase MLL3: kmt2cb (121520025), 121527127; [histone H3]-lysine4 N-trimethyltransferase MLL5: kmt2e (121505652); [histone H3]-lysine9 N-trimethyltransferase SUV39H: 121518164; [histone H3]-lysine9 N-trimethyltransferase EHMT: ehmt1a (121510414), ehmt2 (121523685), ehmt1b (121525182); [histone H3]-lysine4 N-trimethyltransferase SETD1: setd1ba (121524894), setd1a (121529292); [histone H3]-lysine36 N-trimethyltransferase: setd2 (121513186); [histone H3]-lysine36 N-dimethyltransferase NSD2: nsd2 (121526226); [histone H3]-lysine4 N-dimethyltransferase / [histone H3]-lysine27 N-dimethyltransferase: nsd3 (121509831); [histone H3]-lysine4/36 N-trimethyltransferase SMYD: smyd2a (121510072), smyd1b (121510124), smyd3 (121510437), smyd2b (121521025), smyd1a (121525320); [histone H3]-lysine79 N-trimethyltransferase: dot1l (121512146); [histone H4]-lysine20 N-methyltransferase SETD8: kmt5ab (121510055), kmt5aa (121524944); [histone H3]-lysine27 N-trimethyltransferase EZH2: ezh2 (121527226); [histone H3]-lysine4 N-methyltransferase: setd7 (121506619); [histone H3]-lysine9 N-trimethyltransferase PRDM2: prdm2b (121506728), prdm2a (121517416); [histone H3]-lysine36 N-dimethyltransferase SETMAR: setmar (121507156); [histone H3]-lysine4 N-trimethyltransferase MLL4: kmt2bb (121512979), kmt2ba (121524572); [histone H3]-lysine36 N-dimethyltransferase NSD1: nsd1a (121516378), nsd1b (121518725); [histone H3]-lysine27 N-trimethyltransferase EZH1: ezh1 (121529431); [histone H3]-lysine9 N-trimethyltransferase SETDB2: setdb2 (121506434); calmodulin-lysine N-methyltransferase: camkmt (121511580); [histone H4]-lysine20 N-methyltransferase PRDM6: prdm6 (121510064); [histone H3]-lysine4 N-trimethyltransferase PRDM7/9: 121528763; [histone H3]-lysine9 N-methyltransferase: prdm16 (121517475).
  Protein N6-methyl-L-lysine <=> Protein N6,N6-dimethyl-L-lysine. S-Adenosyl-L-methionine + Protein N6-methyl-L-lysine <=> S-Adenosyl-L-homocysteine + Protein N6,N6-dimethyl-L-lysine (R04866, EC 2.1.1.354, 2.1.1.355, 2.1.1.356, 2.1.1.357, 2.1.1.359, 2.1.1.360, 2.1.1.362, 2.1.1.370, 2.1.1.371, 2.1.1.60). Catalysed by [histone H3]-lysine4 N-trimethyltransferase ASH1L: 121513663, ash1l; [histone H3]-lysine4 N-trimethyltransferase MLL1: kmt2a; [histone H3]-lysine4 N-trimethyltransferase MLL2: kmt2d; [histone H3]-lysine4 N-trimethyltransferase MLL3: kmt2cb, 121527127; [histone H3]-lysine4 N-trimethyltransferase MLL5: kmt2e; [histone H3]-lysine9 N-trimethyltransferase SUV39H: 121518164; [histone H3]-lysine9 N-trimethyltransferase EHMT: ehmt1a, ehmt2, ehmt1b; [histone H3]-lysine4 N-trimethyltransferase SETD1: setd1ba, setd1a; [histone H3]-lysine36 N-trimethyltransferase: setd2; [histone H3]-lysine36 N-dimethyltransferase NSD2: nsd2; [histone H3]-lysine4 N-dimethyltransferase / [histone H3]-lysine27 N-dimethyltransferase: nsd3; [histone H3]-lysine4/36 N-trimethyltransferase SMYD: smyd2a, smyd1b, smyd3, smyd2b, smyd1a; [histone H3]-lysine79 N-trimethyltransferase: dot1l; [histone H4]-N-methyl-L-lysine20 N-methyltransferase: kmt5b (121507226), 121525183; [histone H3]-lysine27 N-trimethyltransferase EZH2: ezh2; [histone H3]-lysine9 N-trimethyltransferase PRDM2: prdm2b, prdm2a; [histone H3]-lysine36 N-dimethyltransferase SETMAR: setmar; [histone H3]-lysine4 N-trimethyltransferase MLL4: kmt2bb, kmt2ba; [histone H3]-lysine36 N-dimethyltransferase NSD1: nsd1a, nsd1b; [histone H3]-lysine27 N-trimethyltransferase EZH1: ezh1; [histone H3]-lysine9 N-trimethyltransferase SETDB2: setdb2; calmodulin-lysine N-methyltransferase: camkmt; [histone H3]-lysine4 N-trimethyltransferase PRDM7/9: 121528763.
  Protein N6,N6-dimethyl-L-lysine <=> Protein N6,N6,N6-trimethyl-L-lysine. S-Adenosyl-L-methionine + Protein N6,N6-dimethyl-L-lysine <=> S-Adenosyl-L-homocysteine + Protein N6,N6,N6-trimethyl-L-lysine (R04867, EC 2.1.1.354, 2.1.1.355, 2.1.1.356, 2.1.1.359, 2.1.1.360, 2.1.1.366, 2.1.1.60). Catalysed by [histone H3]-lysine4 N-trimethyltransferase ASH1L: 121513663, ash1l; [histone H3]-lysine4 N-trimethyltransferase MLL1: kmt2a; [histone H3]-lysine4 N-trimethyltransferase MLL2: kmt2d; [histone H3]-lysine4 N-trimethyltransferase MLL3: kmt2cb, 121527127; [histone H3]-lysine4 N-trimethyltransferase MLL5: kmt2e; [histone H3]-lysine9 N-trimethyltransferase SUV39H: 121518164; [histone H3]-lysine9 N-trimethyltransferase EHMT: ehmt1a, ehmt2, ehmt1b; [histone H3]-N6,N6-dimethyl-lysine9 N-methyltransferase: setdb1b (121514026); [histone H3]-lysine4 N-trimethyltransferase SETD1: setd1ba, setd1a; [histone H3]-lysine36 N-trimethyltransferase: setd2; [histone H3]-lysine36 N-dimethyltransferase NSD2: nsd2; [histone H3]-lysine4 N-dimethyltransferase / [histone H3]-lysine27 N-dimethyltransferase: nsd3; [histone H3]-lysine4/36 N-trimethyltransferase SMYD: smyd2a, smyd1b, smyd3, smyd2b, smyd1a; [histone H3]-lysine79 N-trimethyltransferase: dot1l; [histone H3]-lysine27 N-trimethyltransferase EZH2: ezh2; [histone H3]-lysine9 N-trimethyltransferase PRDM2: prdm2b, prdm2a; [histone H3]-lysine4 N-trimethyltransferase MLL4: kmt2bb, kmt2ba; [histone H3]-lysine36 N-dimethyltransferase NSD1: nsd1a, nsd1b; [histone H3]-lysine27 N-trimethyltransferase EZH1: ezh1; [histone H3]-lysine9 N-trimethyltransferase SETDB2: setdb2; calmodulin-lysine N-methyltransferase: camkmt; [histone H3]-lysine4 N-trimethyltransferase PRDM7/9: 121528763.
  Glutaminyl-tRNA <=> L-Glutamyl-tRNA(Gln). Glutaminyl-tRNA + L-Glutamate + Orthophosphate + ADP <=> L-Glutamyl-tRNA(Gln) + L-Glutamine + ATP + H2O (R03905, EC 6.3.5.7). Catalysed by aspartyl-tRNA(Asn)/glutamyl-tRNA(Gln) amidotransferase subunit A: qrsl1 (121525832); aspartyl-tRNA(Asn)/glutamyl-tRNA(Gln) amidotransferase subunit B: gatb (121508576); aspartyl-tRNA(Asn)/glutamyl-tRNA(Gln) amidotransferase subunit C: gatc (121510094).
  Chondroitin <=> Dermatan (R04104, EC 5.1.3.19). Catalysed by chondroitin-glucuronate 5-epimerase: dse (121521269), 121527085.
  3-Hydroxyisovaleryl-CoA <=> 3-Methylcrotonyl-CoA. 3-Hydroxyisovaleryl-CoA <=> 3-Methylcrotonyl-CoA + H2O (R04137, EC 4.2.1.17). Catalysed by enoyl-CoA hydratase: echs1; enoyl-CoA hydratase / 3-hydroxyacyl-CoA dehydrogenase / 3,2-trans-enoyl-CoA isomerase: ehhadh; enoyl-CoA hydratase / long-chain 3-hydroxyacyl-CoA dehydrogenase: hadhaa, hadhab.
  2-Acyl-1-alkyl-sn-glycero-3-phosphate <=> 1-Alkyl-2-acylglycerol. 2-Acyl-1-alkyl-sn-glycero-3-phosphate + H2O <=> 1-Alkyl-2-acylglycerol + Orthophosphate (R04162, EC 3.1.3.4). Catalysed by phospholipid phosphatase: ppap2d, 121507728, 121509271, plpp2b, plpp3, 121520627, plpp1a, plpp2a.
  Globoside <=> alpha-D-Galactosyl-(1->4)-beta-D-galactosyl-(1->4)-beta-D-glucosyl-(1<->1)-ceramide. alpha-D-Galactosyl-(1->4)-beta-D-galactosyl-(1->4)-beta-D-glucosyl-(1<->1)-ceramide + N-Acetyl-D-galactosamine <=> Globoside + H2O (R04184, EC 3.2.1.52). Catalysed by hexosaminidase: hexa, hexb.
  alpha-D-Galactosyl-(1->4)-beta-D-galactosyl-(1->4)-beta-D-glucosyl-(1<->1)-ceramide <=> Lactosylceramide. alpha-D-Galactosyl-(1->4)-beta-D-galactosyl-(1->4)-beta-D-glucosyl-(1<->1)-ceramide + H2O <=> D-Galactose + Lactosylceramide (R03618, EC 3.2.1.22). Catalysed by alpha-galactosidase: gla.
  (2S,3S)-3-Hydroxy-2-methylbutanoyl-CoA <=> 2-Methylacetoacetyl-CoA. (2S,3S)-3-Hydroxy-2-methylbutanoyl-CoA + NAD+ <=> 2-Methylacetoacetyl-CoA + NADH + H+ (R04203, EC 1.1.1.178, 1.1.1.35). Catalysed by 3-hydroxyacyl-CoA dehydrogenase: hadh; enoyl-CoA hydratase / 3-hydroxyacyl-CoA dehydrogenase / 3,2-trans-enoyl-CoA isomerase: ehhadh; 3-hydroxyacyl-CoA dehydrogenase / 3-hydroxy-2-methylbutyryl-CoA dehydrogenase: hsd17b10 (121517639).
  (2S,3S)-3-Hydroxy-2-methylbutanoyl-CoA <=> 2-Methylbut-2-enoyl-CoA. (2S,3S)-3-Hydroxy-2-methylbutanoyl-CoA <=> 2-Methylbut-2-enoyl-CoA + H2O (R04204, EC 4.2.1.17). Catalysed by enoyl-CoA hydratase: echs1; enoyl-CoA hydratase / 3-hydroxyacyl-CoA dehydrogenase / 3,2-trans-enoyl-CoA isomerase: ehhadh; enoyl-CoA hydratase / long-chain 3-hydroxyacyl-CoA dehydrogenase: hadhaa, hadhab.
  2-Methylbut-2-enoyl-CoA <=> (S)-2-Methylbutanoyl-CoA. (S)-2-Methylbutanoyl-CoA + Acceptor <=> 2-Methylbut-2-enoyl-CoA + Reduced acceptor (R03172, EC 1.3.8.1, 1.3.8.5, 1.3.8.7). Catalysed by butyryl-CoA dehydrogenase: acads; acyl-CoA dehydrogenase: acadm; short-chain 2-methylacyl-CoA dehydrogenase: acadsb.
  2-Aminoethylphosphonate <=> CMP-2-aminoethylphosphonate. CTP + 2-Aminoethylphosphonate <=> Diphosphate + CMP-2-aminoethylphosphonate (R04247, EC 2.7.7.14). Catalysed by ethanolamine-phosphate cytidylyltransferase: pcyt2, 121529153.
  CMP-2-aminoethylphosphonate <=> Diacylglyceryl-2-aminoethylphosphonate. CMP-2-aminoethylphosphonate + 1,2-Diacyl-sn-glycerol <=> CMP + Diacylglyceryl-2-aminoethylphosphonate (R04920, EC 2.7.8.1). Catalysed by ethanolaminephosphotransferase: selenoi; choline/ethanolamine phosphotransferase: cept1b.
  trans-3-Hydroxy-L-proline <=> 1-Pyrroline-2-carboxylate. trans-3-Hydroxy-L-proline <=> 1-Pyrroline-2-carboxylate + H2O (R04374, EC 4.2.1.77). Catalysed by trans-L-3-hydroxyproline dehydratase: 121521402.
  1-(1-Alkenyl)-sn-glycero-3-phosphoethanolamine <=> O-1-Alk-1-enyl-2-acyl-sn-glycero-3-phosphoethanolamine. Acyl-CoA + 1-(1-Alkenyl)-sn-glycero-3-phosphoethanolamine <=> CoA + O-1-Alk-1-enyl-2-acyl-sn-glycero-3-phosphoethanolamine (R04413, EC 2.3.1.121). Catalysed by lysophospholipid acyltransferase: lpcat4.
  O-1-Alk-1-enyl-2-acyl-sn-glycero-3-phosphoethanolamine <=> 1-Alkyl-2-acylglycerophosphoethanolamine. 1-Alkyl-2-acylglycerophosphoethanolamine + 2 Ferrocytochrome b5 + Oxygen + 2 H+ <=> O-1-Alk-1-enyl-2-acyl-sn-glycero-3-phosphoethanolamine + 2 Ferricytochrome b5 + 2 H2O (R04571, EC 1.14.19.77). Catalysed by plasmanylethanolamine desaturase: peds1a (121514918), peds1b (121517279).
  O-1-Alk-1-enyl-2-acyl-sn-glycero-3-phosphoethanolamine <=> 1-Alkenyl-2-acylglycerol. O-1-Alk-1-enyl-2-acyl-sn-glycero-3-phosphoethanolamine + CMP <=> 1-Alkenyl-2-acylglycerol + CDP-ethanolamine (R07384, EC 2.7.8.1). Catalysed by ethanolaminephosphotransferase: selenoi; choline/ethanolamine phosphotransferase: cept1b.
  O-1-Alk-1-enyl-2-acyl-sn-glycero-3-phosphoethanolamine <=> 2-Acyl-1-(1-alkenyl)-sn-glycero-3-phosphate. O-1-Alk-1-enyl-2-acyl-sn-glycero-3-phosphoethanolamine + H2O <=> 2-Acyl-1-(1-alkenyl)-sn-glycero-3-phosphate + Ethanolamine (R07385, EC 3.1.4.4). Catalysed by phospholipase D1/2: pld2, pld1a, pld1b; phospholipase D3/4: 121525836, pld3.
  Phosphatidylinositol-3,4,5-trisphosphate <=> 1-Phosphatidyl-D-myo-inositol 4,5-bisphosphate. Phosphatidylinositol-3,4,5-trisphosphate + H2O <=> 1-Phosphatidyl-D-myo-inositol 4,5-bisphosphate + Orthophosphate (R04513, EC 3.1.3.67). Catalysed by phosphatidylinositol-3,4,5-trisphosphate 3-phosphatase and dual-specificity protein phosphatase PTEN: ptena, ptenb.
  Phosphatidylinositol-3,4,5-trisphosphate <=> 1-Phosphatidyl-D-myo-inositol 4,5-bisphosphate. ATP + 1-Phosphatidyl-D-myo-inositol 4,5-bisphosphate <=> ADP + Phosphatidylinositol-3,4,5-trisphosphate (R04545, EC 2.7.1.153). Catalysed by phosphatidylinositol-4,5-bisphosphate 3-kinase catalytic subunit alpha/beta/delta: zgc:158659 (121504454), 121512039, pik3cd (121517765), 121519829, pik3cb (121521620); phosphatidylinositol-4,5-bisphosphate 3-kinase catalytic subunit gamma: pik3cg (121505744), si:rp71-17i16.5 (121517666).
  D-Galactosyl-N-acetyl-D-galactosaminyl-(N-acetylneuraminyl)-D-galactosyl-D-glucosylceramide <=> N-Acetyl-D-galactosaminyl-(N-acetylneuraminyl)-D-galactosyl-D-glucosylceramide. D-Galactosyl-N-acetyl-D-galactosaminyl-(N-acetylneuraminyl)-D-galactosyl-D-glucosylceramide + H2O <=> N-Acetyl-D-galactosaminyl-(N-acetylneuraminyl)-D-galactosyl-D-glucosylceramide + D-Galactose (R04633, EC 3.2.1.23). Catalysed by beta-galactosidase: glb1.
  N-Acetyl-D-galactosaminyl-(N-acetylneuraminyl)-D-galactosyl-D-glucosylceramide <=> GM3. N-Acetyl-D-galactosaminyl-(N-acetylneuraminyl)-D-galactosyl-D-glucosylceramide + H2O <=> GM3 + N-Acetyl-D-galactosamine (R04586, EC 3.2.1.52). Catalysed by hexosaminidase: hexa, hexb.
  GM3 <=> Lactosylceramide. Lactosylceramide + N-Acetylneuraminate <=> GM3 + H2O (R03491, EC 3.2.1.18). Catalysed by sialidase-1: neu1; sialidase-2/3/4: 121507756, 121507757, 121508748, 121508986, neu4, 121519312.
  17alpha,21-Dihydroxy-5beta-pregnane-3,11,20-trione <=> Cortisone. 17alpha,21-Dihydroxy-5beta-pregnane-3,11,20-trione + NADP+ <=> Cortisone + NADPH + H+ (R02893, EC 1.3.1.3). Catalysed by 3-oxo-5-beta-steroid 4-dehydrogenase: 121505584, 121514445.
  Dihydrocortisol <=> Cortisol. Dihydrocortisol + NADP+ <=> Cortisol + NADPH + H+ (R02841, EC 1.3.1.3). Catalysed by 3-oxo-5-beta-steroid 4-dehydrogenase: 121505584, 121514445.
  21-Deoxycortisol <=> 11beta-Hydroxyprogesterone. 21-Deoxycortisol + [Oxidized NADPH---hemoprotein reductase] + H2O <=> 11beta-Hydroxyprogesterone + [Reduced NADPH---hemoprotein reductase] + Oxygen (R04852, EC 1.14.14.19). Catalysed by steroid 17alpha-monooxygenase / 17alpha-hydroxyprogesterone deacetylase: 121504405, cyp17a1.
  5-Hydroxyindoleacetaldehyde <=> 5-Hydroxyindoleacetate. 5-Hydroxyindoleacetaldehyde + NAD+ + H2O <=> 5-Hydroxyindoleacetate + H+ + NADH (R04903, EC 1.2.1.3). Catalysed by aldehyde dehydrogenase (NAD+): aldh16a1, 121513596, 121518780, 121518974, 121522990, 121527347; aldehyde dehydrogenase family 9 member A1: aldh9a1a.1, aldh9a1b; aldehyde dehydrogenase family 7 member A1: aldh7a1.
  5-Hydroxyindoleacetaldehyde <=> 5-Hydroxyindoleacetate. 5-Hydroxyindoleacetaldehyde + Oxygen + H2O <=> 5-Hydroxyindoleacetate + Hydrogen peroxide (R04904, EC 1.2.3.1). Catalysed by aldehyde oxidase: aox6.
  5-Hydroxykynurenamine <=> 4,6-Dihydroxyquinoline. 5-Hydroxykynurenamine + H2O + Oxygen <=> 4,6-Dihydroxyquinoline + Ammonia + Hydrogen peroxide + H2O (R04908, EC 1.4.3.4). Catalysed by monoamine oxidase: maoa, si:ch211-127i16.2.
  5-Hydroxykynurenamine <=> 5-Hydroxykynurenine. 5-Hydroxykynurenamine + CO2 <=> 5-Hydroxykynurenine (R04909, EC 4.1.1.28). Catalysed by aromatic-L-amino-acid/L-tryptophan decarboxylase: ddc.
  Se-Methyl-L-selenocysteine <=> Methaneselenol. Se-Methyl-L-selenocysteine + H2O <=> Pyruvate + Ammonia + Methaneselenol (R09366, EC 4.4.1.1, 4.4.1.13). Catalysed by kynurenine---oxoglutarate transaminase / cysteine-S-conjugate beta-lyase / glutamine---phenylpyruvate transaminase: 121512663, kyat1, 121525476; cystathionine gamma-lyase: 121511790, 121512574.
  L-Selenocystathionine <=> Selenohomocysteine. L-Selenocystathionine + H2O <=> Selenohomocysteine + Ammonia + Pyruvate (R04941, EC 4.4.1.13). Catalysed by kynurenine---oxoglutarate transaminase / cysteine-S-conjugate beta-lyase / glutamine---phenylpyruvate transaminase: 121512663, kyat1, 121525476.
  Selenohomocysteine <=> L-Selenomethionine. Selenohomocysteine + 5-Methyltetrahydropteroyltri-L-glutamate <=> L-Selenomethionine + Tetrahydropteroyltri-L-glutamate (R09365, EC 2.1.1.13). Catalysed by 5-methyltetrahydrofolate--homocysteine methyltransferase: mtr.
  L-Selenomethionine <=> Methaneselenol. L-Selenomethionine + H2O <=> Methaneselenol + Ammonia + 2-Oxobutanoate (R04770, EC 4.4.1.1). Catalysed by cystathionine gamma-lyase: 121511790, 121512574.
  L-Selenomethionine <=> Selenomethionyl-tRNA(Met). ATP + L-Selenomethionine + tRNA(Met) <=> AMP + Diphosphate + Selenomethionyl-tRNA(Met) (R04773, EC 6.1.1.10). Catalysed by methionyl-tRNA synthetase: mars1 (121506699), mars2 (121515954).
  D-Urobilinogen <=> Bilirubin beta-diglucuronide. Bilirubin beta-diglucuronide + 2 H2O + 3 Reduced acceptor <=> D-Urobilinogen + 2 D-Glucuronate + 3 Acceptor (R04979, EC 3.2.1.31). Catalysed by beta-glucuronidase: gusb.
  GA1 <=> GA2. GA1 + H2O <=> GA2 + D-Galactose (R05112, EC 3.2.1.23). Catalysed by beta-galactosidase: glb1.
  GA2 <=> Lactosylceramide. GA2 + H2O <=> Lactosylceramide + N-Acetyl-D-galactosamine (R03492, EC 3.2.1.52). Catalysed by hexosaminidase: hexa, hexb.
  trans-3-Chloroacrylic acid <=> trans-3-Chloroallyl aldehyde. trans-3-Chloroallyl aldehyde + H2O <=> trans-3-Chloroacrylic acid + 2 H+ (R05237, EC 1.2.1.3). Catalysed by aldehyde dehydrogenase (NAD+): aldh16a1, 121513596, 121518780, 121518974, 121522990, 121527347.
  trans-3-Chloroallyl aldehyde <=> trans-3-Chloro-2-propene-1-ol. trans-3-Chloro-2-propene-1-ol + NAD+ <=> trans-3-Chloroallyl aldehyde + NADH + H+ (R05233, EC 1.1.1.1). Catalysed by S-(hydroxymethyl)glutathione dehydrogenase / alcohol dehydrogenase: 121516459, 121516845, 121525763, 121526253, 121526472, 121526678.
  cis-3-Chloroacrylic acid <=> cis-3-Chloroallyl aldehyde. cis-3-Chloroallyl aldehyde + H2O <=> cis-3-Chloroacrylic acid + 2 H+ (R05238, EC 1.2.1.3). Catalysed by aldehyde dehydrogenase (NAD+): aldh16a1, 121513596, 121518780, 121518974, 121522990, 121527347.
  cis-3-Chloroallyl aldehyde <=> cis-3-Chloro-2-propene-1-ol. cis-3-Chloro-2-propene-1-ol + NAD+ <=> cis-3-Chloroallyl aldehyde + NADH + H+ (R05234, EC 1.1.1.1). Catalysed by S-(hydroxymethyl)glutathione dehydrogenase / alcohol dehydrogenase: 121516459, 121516845, 121525763, 121526253, 121526472, 121526678.
  Chloroacetic acid <=> Chloroacetaldehyde. Chloroacetaldehyde + NAD+ + H2O <=> Chloroacetic acid + NADH + H+ (R05286, EC 1.2.1.3). Catalysed by aldehyde dehydrogenase (NAD+): aldh16a1, 121513596, 121518780, 121518974, 121522990, 121527347.
  cis-2-Chloro-4-carboxymethylenebut-2-en-1,4-olide <=> 2-Chloromaleylacetate. cis-2-Chloro-4-carboxymethylenebut-2-en-1,4-olide + H2O <=> 2-Chloromaleylacetate (R05511, EC 3.1.1.45). Catalysed by carboxymethylenebutenolidase: cmbl.
  Reduced riboflavin <=> Riboflavin. Reduced riboflavin + NADP+ <=> Riboflavin + NADPH + H+ (R05707, EC 1.5.1.30). Catalysed by biliverdin reductase / flavin reductase: blvrb.
  1-Phosphatidyl-1D-myo-inositol 3,5-bisphosphate <=> 1-Phosphatidyl-1D-myo-inositol 3-phosphate. ATP + 1-Phosphatidyl-1D-myo-inositol 3-phosphate <=> ADP + 1-Phosphatidyl-1D-myo-inositol 3,5-bisphosphate (R05802, EC 2.7.1.150). Catalysed by 1-phosphatidylinositol-3-phosphate 5-kinase: pikfyve (121522514).
  Sialyl-Tn antigen <=> Tn antigen. CMP-N-acetylneuraminate + Tn antigen <=> CMP + Sialyl-Tn antigen (R05911, EC 2.4.3.3). Catalysed by alpha-N-acetylgalactosaminide alpha-2,6-sialyltransferase (sialyltransferase 7A): 121527839, 121528619.
  GT1aalpha <=> GD1a. CMP-N-acetylneuraminate + GD1a <=> CMP + GT1aalpha (R05945). Catalysed by N-acetylgalactosaminide alpha-2,6-sialyltransferase (sialyltransferase 7F): 121524822, 121525016.
  GQ1balpha <=> GT1b. CMP-N-acetylneuraminate + GT1b <=> CMP + GQ1balpha (R05951). Catalysed by N-acetylgalactosaminide alpha-2,6-sialyltransferase (sialyltransferase 7F): 121524822, 121525016.
  GD1a <=> GM1b. CMP-N-acetylneuraminate + GM1b <=> CMP + GD1a (R05959, EC 2.4.3.7). Catalysed by N-acetylgalactosaminide alpha-2,6-sialyltransferase (sialyltransferase 7C): st6galnac3; N-acetylgalactosaminide alpha-2,6-sialyltransferase (sialyltransferase 7D): st6galnac4; N-acetylgalactosaminide alpha-2,6-sialyltransferase (sialyltransferase 7E): st6galnac5b (121512623), st6galnac5a (121519695); N-acetylgalactosaminide alpha-2,6-sialyltransferase (sialyltransferase 7F): 121524822, 121525016.
  Forssman antigen <=> Globoside. UDP-N-acetyl-D-galactosamine + Globoside <=> UDP + Forssman antigen (R05965, EC 2.4.1.88). Catalysed by globoside alpha-N-acetylgalactosaminyltransferase: 121507191, 121529122.
  Forssman antigen <=> Globoside. H2O + Forssman antigen <=> N-Acetyl-D-galactosamine + Globoside (R05966, EC 3.2.1.49). Catalysed by alpha-N-acetylgalactosaminidase: naga (121521601).
  Sialyl-3-paragloboside <=> IV3NeuAc,III3Fuc-nLc4Cer. GDP-L-fucose + Sialyl-3-paragloboside <=> GDP + IV3NeuAc,III3Fuc-nLc4Cer (R06075, EC 2.4.1.-). Catalysed by galactoside alpha-1,3-fucosyltransferase 4: 121516850.
  L-Allothreonine <=> Glycine. L-Allothreonine <=> Glycine + Acetaldehyde (R06171, EC 4.1.2.48). Catalysed by threonine aldolase: tha1, 121527849.
  20-HETE <=> Arachidonate. Arachidonate + [Reduced NADPH---hemoprotein reductase] + Oxygen <=> 20-HETE + [Oxidized NADPH---hemoprotein reductase] + H2O (R07041, EC 1.14.14.80). Catalysed by long-chain fatty acid omega-monooxygenase: cyp2u1 (121507949).

This pathway is Metabolic pathways - Cheilinus undulatus (humphead wrasse).
KEGG pathway cud01100
